# Degradation of aromatic compounds - Rickettsia endosymbiont of Cimex lectularius
KEGG pathway rex01220
Organism: Rickettsia endosymbiont of Cimex lectularius (Prokaryotes > Bacteria > Alphaproteobacteria > Rickettsia)
Projected from a reference pathway through KEGG orthologs, so not all of it need apply to this organism.
Class: Pathway map

[Reactions]
- Phenol => 4-Hydroxybenzoate. 4-Hydroxybenzoate <=> Phenol + CO2 (R01238, EC 4.1.1.61). Catalysed by flavin prenyltransferase: LF884_06010.
